A KEGG organism pathway
Organism: Bacillus sp. R45 (Prokaryotes > Bacteria > Bacilli > Bacillus)
Genes are placed on KEGG's reference pathway by orthology. The organism may not use every step.
Only part of this genome's gene assignments is listed here.

[Reactions]
* (1R,6R)-6-Hydroxy-2-succinylcyclohexa-2,4-diene-1-carboxylate => 2-Succinylbenzoate. 2-Succinylbenzoate + H2O <=> (1R,6R)-6-Hydroxy-2-succinylcyclohexa-2,4-diene-1-carboxylate (R04031, EC 4.2.1.113). Catalysed by o-succinylbenzoate synthase: menC (L3V45_14390).

Name of this pathway: Ubiquinone and other terpenoid-quinone biosynthesis - Bacillus sp. R45
KEGG pathway bacx00130
Class: Metabolism > Metabolism of cofactors and vitamins
